One subsystem of AGORA2 Streptococcus agalactiae GB00923, a genome-scale metabolic model of Streptococcus agalactiae GB00923, version 2.01: 5 reactions and 11 genes.

1. S-Alkyl-L-cysteine S-oxide alkyl-sulfenate-lyase
   S-Alkyl-L-cysteine S-oxide <-> 2-aminoacrylic acid + Alkyl sulfenate  (cytosol)
   Genes: SAG0360_RS119270 or WP_000568323.1

2. thiol-containing-reductant:hydroperoxide oxidoreductase
   2 Aryl thiol + Hydroperoxide <-> H2O + alcohol + Oxidized thiol-containing reductant (R-S-S-R)  (cytosol)
   Genes: WP_000060540.1

3. 2-mercaptoethanesulfonate,acetoacetate:NADP+ oxidoreductase
   Acetoacetate + Coenzyme M + NADP+ <-> CO2 + NADPH + 2-(2-Oxopropylthio)ethanesulfonate  (cytosol)
   Genes: WP_000272353.1

4. Thioredoxin reductase (EC 1.8.1.9)
   H+ + NADPH + Oxidized thioredoxin <-> NADP+ + Reduced thioredoxin  (cytosol)
   Genes: SAG0360_RS117450 or SAG0360_RS118785

5. Thiosulfate thiol sulfurtransferase
   2 Reduced glutathione + thiosulfate(2-) <-> Oxidized glutathione + Hydrogen sulfide + Sulfite  (cytosol)
   Genes: WP_000638895.1 or SAG0360_RS122560 or WP_000863499.1 or WP_000173341.1 or WP_000639600.1

Genes: SAG0360_RS119270, WP_000568323.1, WP_000060540.1, WP_000272353.1, SAG0360_RS117450, SAG0360_RS118785, WP_000638895.1, SAG0360_RS122560, WP_000863499.1, WP_000173341.1, WP_000639600.1

Subsystem: Sulfur metabolism